Histidine metabolism in Vibrio parahaemolyticus serotype O3:K6 (strain RIMD 2210633)
Subsystem of Path2Models BMID000000141170, a genome-scale metabolic model of Vibrio parahaemolyticus serotype O3:K6 (strain RIMD 2210633). It holds 20 reactions and 28 genes.
The model assigns no subsystems; reactions are grouped by the KEGG pathway of their KEGG reaction, so a group may be only a fragment of its pathway. Arrows are two-way because the pipeline did not curate directions.

- H(+) + H2O + 4-Imidazolone-5-propanoate <=> H(+) + N-formimidoyl-L-glutamate(1-) in the intracellular. 4-imidazolone-5-propanoate amidohydrolase (EC 3.5.2.7), encoded by hutI [VP1276] or MetaCyc_GHK4_1325_MONOMER. KEGG R02288.
- H2O + N-formimidoyl-L-glutamate(1-) <=> formamide + L-glutamate in the intracellular. N-Formimino-L-glutamate formiminohydrolase (EC 3.5.3.8), encoded by hutG [VP1275] or MetaCyc_GHK4_1324_MONOMER. KEGG R02285.
- 3-(imidazol-4-yl)-2-oxopropyl phosphate(2-) + L-glutamate <=> L-histidinol phosphate(1-) + 2-oxoglutarate in the intracellular. 5-Amino-2-oxopentanoate:2-oxoglutarate aminotransferase (EC 2.6.1.9), encoded by hisC [VP1139] or MetaCyc_GHK4_1188_MONOMER. KEGG R03243.
- H(+) + H2O + 4-oxoglutaramate <=> H(+) + NH4(+) + 2-oxoglutarate in the intracellular. R00270, no gene assigned. KEGG R00270.
- NH4(+) + trans-urocanate <=> L-histidine zwitterion in the intracellular. L-histidine ammonia-lyase (urocanate-forming) (EC 4.3.1.3), encoded by VP_RS04330 [VP0889] or hutH [VP1273] or MetaCyc_GHK4_931_MONOMER or MetaCyc_GHK4_1322_MONOMER. KEGG R01168.
- H2O + L-histidinal + NAD(+) <=> 2 H(+) + NADH(2-) + L-histidine zwitterion in the intracellular. L-histidinal:NAD+ oxidoreductase (EC 1.1.1.23), encoded by hisD [VP1138] or MetaCyc_GHK4_1187_MONOMER. KEGG R01163.
- 2 H(+) + NADH(2-) + imidazole-4-acetate <=> imidazole-4-acetaldehyde + H2O + NAD(+) in the intracellular. Imidazole acetaldehyde:NAD+ oxidoreductase (EC 1.2.1.3), encoded by exaC [VP1703] or VP1776. KEGG R04065.
- H(+) + NADH(2-) + L-histidinal <=> L-histidinol(1+) + NAD(+) in the intracellular. L-Histidinol:NAD+ oxidoreductase (EC 1.1.1.23), encoded by hisD [VP1138] or MetaCyc_GHK4_1187_MONOMER. KEGG R03012.
- L-histidinol(1+) + phosphate <=> L-histidinol phosphate(1-) + H2O in the intracellular. L-Histidinol-phosphate phosphohydrolase (EC 3.1.3.15), encoded by hisB [VP1140] or MetaCyc_GHK4_1189_MONOMER. KEGG R03013.
- H2O + N-formimidoyl-L-glutamate(1-) <=> N-formyl-L-glutamate(2-) + NH4(+) in the intracellular. N-Formimino-L-glutamate iminohydrolase (EC 3.5.3.13), no gene assigned. KEGG R02286.
- formate + L-glutamate <=> N-formyl-L-glutamate(2-) + H2O in the intracellular. N-Formyl-L-glutamate amidohydrolase (EC 3.5.1.68), no gene assigned. KEGG R00525.
- H(+) + D-erythro-1-(imidazol-4-yl)glycerol 3-phosphate(2-) + 5-amino-1-(5-phospho-D-ribosyl)imidazole-4-carboxamide(2-) + L-glutamate <=> 5-[(5-phospho-1-deoxy-D-ribulos-1-ylimino)methylamino]-1-(5-phospho-D-ribosyl)imidazole-4-carboxamide + L-glutamine zwitterion in the intracellular. R04558 (EC 2.4.2.-, 4.1.3.-), encoded by hisF [VP1143] or hisH [VP1141] or MetaCyc_GHK4_1190_MONOMER or MetaCyc_GHK4_1192_MONOMER. KEGG R04558.
- 1-(5-phospho-D-ribosyl)-5-[(5-phospho-D-ribosylamino)methylideneamino]imidazole-4-carboxamide(4-) <=> 5-[(5-phospho-1-deoxy-D-ribulos-1-ylimino)methylamino]-1-(5-phospho-D-ribosyl)imidazole-4-carboxamide in the intracellular. N-(5'-Phospho-D-ribosylformimino)-5-amino-1- (5''-phospho-D-ribosyl)-4-imidazolecarboxamide ketol-isomerase (EC 5.3.1.16), encoded by hisA [VP1142] or MetaCyc_GHK4_1191_MONOMER. KEGG R04640.
- L-glutamate + 5-formimidoyltetrahydrofolate(2-) <=> N-formimidoyl-L-glutamate(1-) + (6S)-5,6,7,8-tetrahydrofolate in the intracellular. 5-Formiminotetrahydrofolate:L-glutamate N-formiminotransferase (EC 2.1.2.5, 4.3.1.4), encoded by hutG [VP1275]. KEGG R02287.
- H(+) + 4-Imidazolone-5-propanoate <=> H(+) + H2O + trans-urocanate in the intracellular. 4,5-Dihydro-4-oxo-5-imidazolepropanoate hydro-lyase (EC 4.2.1.49), encoded by hutU [VP1274] or MetaCyc_GHK4_1323_MONOMER. KEGG R02914.
- ATP + 5-phosphoribosyl diphosphate <=> diphosphate(3-) + 1-(5-phospho-D-ribosyl)-ATP in the intracellular. 1-(5-phospho-D-ribosyl)-ATP:diphosphate phospho-alpha-D-ribosyl-transferase (EC 2.4.2.17), encoded by hisG [VP1137] or MetaCyc_GHK4_1186_MONOMER. KEGG R01071.
- H(+) + diphosphate(3-) + 1-(5-phosphoribosyl)-5'-AMP <=> 1-(5-phospho-D-ribosyl)-ATP + H2O in the intracellular. Phosphoribosyl-ATP pyrophosphohydrolase (EC 3.6.1.31), encoded by hisIE [VP1144] or MetaCyc_GHK4_1193_MONOMER. KEGG R04035.
- 3-(imidazol-4-yl)-2-oxopropyl phosphate(2-) + H2O <=> D-erythro-1-(imidazol-4-yl)glycerol 3-phosphate(2-) in the intracellular. D-erythro-1-(Imidazol-4-yl)glycerol 3-phosphate hydro-lyase (EC 4.2.1.19), encoded by hisB [VP1140] or MetaCyc_GHK4_1189_MONOMER. KEGG R03457.
- 1-(5-phospho-D-ribosyl)-5-[(5-phospho-D-ribosylamino)methylideneamino]imidazole-4-carboxamide(4-) <=> 1-(5-phosphoribosyl)-5'-AMP + H2O in the intracellular. 1-(5-phospho-D-ribosyl)-AMP 1,6-hydrolase (EC 3.5.4.19), encoded by hisIE [VP1144] or MetaCyc_GHK4_1193_MONOMER. KEGG R04037.
- H(+) + H2O + 4-Imidazolone-5-propanoate <=> H(+) + formyl-isoglutamine in the intracellular. R04282, no gene assigned. KEGG R04282.